One subsystem of Path2Models BMID000000142696, a genome-scale metabolic model of Candidatus Carsonella ruddii CS isolate Thao2000: 1 reaction and 1 gene.
The model assigns no subsystems; reactions are grouped by the KEGG pathway of their KEGG reaction, so a group may be only a fragment of its pathway. Arrows are two-way because the pipeline did not curate directions.

reaction | equation | compartment | EC | gene rule | PMID
L-tyrosine:2-oxoglutarate aminotransferase | 2-oxoglutarate + L-tyrosine zwitterion <-> 3-(4-hydroxyphenyl)pyruvate + L-glutamate | intracellular | 2.6.1.1, 2.6.1.5, 2.6.1.57, 2.6.1.9 | A33Y_076 | -

Subsystem: Ubiquinone and other terpenoid-quinone biosynthesis